Pathway: Naphthalene degradation - Sphingorhabdus sp. SMR4y
KEGG pathway sfla00626
Organism: Sphingorhabdus sp. SMR4y (Prokaryotes > Bacteria > Alphaproteobacteria > Sphingorhabdus)
Genes are placed on KEGG's reference pathway by orthology. The organism may not use every step.
Class: Metabolism > Xenobiotics biodegradation and metabolism

[Reactions]
  1-Hydroxymethylnaphthalene => 1-Naphthaldehyde. 1-Hydroxymethylnaphthalene + NAD+ <=> 1-Naphthaldehyde + NADH + H+ (R06917, EC 1.1.1.1). Catalysed by S-(hydroxymethyl)glutathione dehydrogenase / alcohol dehydrogenase: flhA (SPHFLASMR4Y_01385), adhD (SPHFLASMR4Y_01400).
  (2-Naphthyl)methanol => 2-Naphthaldehyde. (2-Naphthyl)methanol + NAD+ <=> 2-Naphthaldehyde + NADH + H+ (R06927, EC 1.1.1.1). Catalysed by S-(hydroxymethyl)glutathione dehydrogenase / alcohol dehydrogenase: flhA, adhD.
